CoA synthesis in Scardovia inopinata F0304
Subsystem of AGORA 1.03 Scardovia inopinata F0304, a genome-scale metabolic model of Scardovia inopinata F0304. It holds 8 reactions and 5 genes.

- apoprotein + Coenzyme A -> acyl carrier protein + proton + adenosine 3,5-bismonophosphate(4-) in the cytosol. acyl-carrier protein synthase (EC 2.7.8.7), encoded by g.2728.peg.434.
- ATP + (R)-Pantothenate -> D-4-Phosphopantothenate + ADP + proton in the cytosol. Pantothenate Kinase (EC 2.7.1.33), encoded by 641146.3.peg.590.
- D-4-Phosphopantothenate + ATP + L-cysteine -> N-((R)-4-Phosphopantothenoyl)-L-cysteine + AMP + proton + Diphosphate in the cytosol. Phosphopantothenate-Cysteine Ligase (EC 6.3.2, 6.3.2.5), no gene assigned.
- N-((R)-4-Phosphopantothenoyl)-L-cysteine + proton -> carbon dioxide + Pantetheine 4-phosphate in the cytosol. Phosphopantothenoylcysteine Decarboxylase (EC 4.1.1.36), no gene assigned.
- ATP + proton + Pantetheine 4-phosphate -> Dephospho-CoA + Diphosphate in the cytosol. Phosphopantetheine Adenylyltransferase (Ec 2.7.7.3), encoded by 641146.3.peg.1260.
- ATP + Dephospho-CoA -> ADP + Coenzyme A + proton in the cytosol. Dephospho Coenzyme A Kinase (EC 2.7.1.24), encoded by 641146.3.peg.653.
- 2-Dehydropantoate <-> 3-methyl-2-oxobutanoate + formaldehyde in the cytosol. 2 dehydropantoate formaldehyde lyase 3 methyl 2 oxobutanoate forming, encoded by g.2728.peg.1321.
- 3-methyl-2-oxobutanoate + Water + 5,10-Methylenetetrahydrofolate -> 2-Dehydropantoate + 5,6,7,8-Tetrahydrofolate in the cytosol. 3-methyl-2-oxobutanoate hydroxymethyltransferase (EC 2.1.2.11), encoded by g.2728.peg.1321.